Pathway: Biosynthesis of nucleotide sugars - Streptomyces auratus
KEGG pathway sauh01250
Organism: Streptomyces auratus (Prokaryotes > Bacteria > Actinomycetota > Streptomyces)
Derived from the reference map by orthology, which does not show that the pathway is active here.
Class: Pathway map

UDP-MurNAc biosynthesis, Fru-6P => UDP-MurNAc (module M00995, complete in this genome):
Step 1: D-Fructose 6-phosphate => D-Glucosamine 6-phosphate. L-Glutamine + D-Fructose 6-phosphate <=> L-Glutamate + D-Glucosamine 6-phosphate (R00768, EC 2.6.1.16). Catalysed by glutamine---fructose-6-phosphate transaminase (isomerizing): glmS (SU9_011865), glmS (SU9_014615).
Step 2: D-Glucosamine 6-phosphate => alpha-D-Glucosamine 1-phosphate. alpha-D-Glucosamine 1-phosphate <=> D-Glucosamine 6-phosphate (R02060, EC 5.4.2.10). Catalysed by phosphoglucosamine mutase: SU9_014645.
Step 3: alpha-D-Glucosamine 1-phosphate => N-Acetyl-alpha-D-glucosamine 1-phosphate. Acetyl-CoA + alpha-D-Glucosamine 1-phosphate <=> CoA + N-Acetyl-alpha-D-glucosamine 1-phosphate (R05332, EC 2.3.1.157). Catalysed by bifunctional UDP-N-acetylglucosamine pyrophosphorylase / glucosamine-1-phosphate N-acetyltransferase: glmU (SU9_013440).
Step 4: N-Acetyl-alpha-D-glucosamine 1-phosphate => UDP-N-acetyl-alpha-D-glucosamine. UTP + N-Acetyl-alpha-D-glucosamine 1-phosphate <=> Diphosphate + UDP-N-acetyl-alpha-D-glucosamine (R00416, EC 2.7.7.23). Catalysed by bifunctional UDP-N-acetylglucosamine pyrophosphorylase / glucosamine-1-phosphate N-acetyltransferase: glmU.
Step 5: UDP-N-acetyl-alpha-D-glucosamine => UDP-N-acetyl-3-(1-carboxyvinyl)-D-glucosamine. Phosphoenolpyruvate + UDP-N-acetyl-alpha-D-glucosamine <=> UDP-N-acetyl-3-(1-carboxyvinyl)-D-glucosamine + Orthophosphate (R00660, EC 2.5.1.7). Catalysed by UDP-N-acetylglucosamine 1-carboxyvinyltransferase: murA (SU9_012555), SU9_027090.
Step 6: UDP-N-acetyl-3-(1-carboxyvinyl)-D-glucosamine => UDP-N-acetylmuramate. UDP-N-acetylmuramate + NAD+ <=> UDP-N-acetyl-3-(1-carboxyvinyl)-D-glucosamine + NADH + H+ (R03191, EC 1.3.1.98). Catalysed by UDP-N-acetylmuramate dehydrogenase: SU9_014915, SU9_030395. Alternatively: UDP-N-acetylmuramate + NADP+ <=> UDP-N-acetyl-3-(1-carboxyvinyl)-D-glucosamine + NADPH + H+ (R03192, EC 1.3.1.98). Catalysed by UDP-N-acetylmuramate dehydrogenase: SU9_014915, SU9_030395.

GDP-Man biosynthesis, Fru-6P => GDP-Man (module M01000, complete in this genome):
Step 1: D-Fructose 6-phosphate <=> D-Mannose 6-phosphate. D-Mannose 6-phosphate <=> D-Fructose 6-phosphate (R00772, EC 5.3.1.8). Catalysed by mannose-6-phosphate isomerase: manA (SU9_012920).
Step 2: D-Mannose 6-phosphate <=> D-Mannose 1-phosphate (R01818, EC 5.4.2.8). Catalysed by phosphomannomutase: SU9_012935, SU9_021715; mannose-1-phosphate guanylyltransferase / phosphomannomutase: SU9_003570.
Step 3: D-Mannose 1-phosphate => GDP-mannose. GTP + D-Mannose 1-phosphate <=> Diphosphate + GDP-mannose (R00885, EC 2.7.7.13). Catalysed by mannose-1-phosphate guanylyltransferase: SU9_012985; mannose-1-phosphate guanylyltransferase / phosphomannomutase: SU9_003570.

UDP-Gal biosynthesis, Gal => UDP-Gal (module M00554, complete in this genome):
Step 1: alpha-D-Galactose => alpha-D-Galactose 1-phosphate. ATP + alpha-D-Galactose <=> ADP + alpha-D-Galactose 1-phosphate (R01092, EC 2.7.1.6). Catalysed by galactokinase: galK (SU9_013510), SU9_029930.
Step 2: alpha-D-Galactose 1-phosphate => UDP-alpha-D-galactose. UDP-glucose + alpha-D-Galactose 1-phosphate <=> D-Glucose 1-phosphate + UDP-alpha-D-galactose (R00955, EC 2.7.7.12). Catalysed by UDPglucose--hexose-1-phosphate uridylyltransferase: galT (SU9_013520).

GDP-L-Fuc biosynthesis, GDP-Man => GDP-L-Fuc (module M01016, complete in this genome):
Step 1: GDP-mannose => GDP-4-dehydro-6-deoxy-D-mannose. GDP-mannose <=> GDP-4-dehydro-6-deoxy-D-mannose + H2O (R00888, EC 4.2.1.47). Catalysed by GDPmannose 4,6-dehydratase: gmd (SU9_032385).
Step 2: GDP-4-dehydro-6-deoxy-D-mannose => GDP-L-fucose. GDP-L-fucose + NADP+ <=> GDP-4-dehydro-6-deoxy-D-mannose + NADPH + H+ (R05692, EC 1.1.1.271). Catalysed by GDP-L-fucose synthase: SU9_032390.

UDP-Galf biosynthesis, UDP-Glc => UDP-Galf (module M01004, complete in this genome):
Step 1: UDP-glucose <=> UDP-alpha-D-galactose (R00291, EC 5.1.3.2). Catalysed by UDP-glucose 4-epimerase: galE (SU9_012725), galE (SU9_013515), SU9_015540.
Step 2: UDP-alpha-D-galactose <=> UDP-alpha-D-galactofuranose (R00505, EC 5.4.99.9). Catalysed by UDP-galactopyranose mutase: SU9_018790.

UDP-Glc biosynthesis, Glc => UDP-Glc (module M00549, partly present):
Step 1: alpha-D-Glucose => alpha-D-Glucose 6-phosphate. ATP + alpha-D-Glucose <=> ADP + alpha-D-Glucose 6-phosphate (R01786, EC 2.7.1.2). Catalysed by glucokinase: SU9_004560, SU9_004725, SU9_008530, SU9_020085, SU9_028375. Alternatively: Polyphosphate + alpha-D-Glucose <=> Polyphosphate + alpha-D-Glucose 6-phosphate (R02189, EC 2.7.1.63). Catalysed by polyphosphate glucokinase: SU9_022625.
Step 2: alpha-D-Glucose 6-phosphate => D-Glucose 1-phosphate. Reaction R00959. No gene is listed for this step.
Step 3: D-Glucose 1-phosphate => UDP-glucose. UTP + D-Glucose 1-phosphate <=> Diphosphate + UDP-glucose (R00289, EC 2.7.7.9). Catalysed by UTP--glucose-1-phosphate uridylyltransferase: galU (SU9_013775).

dTDP-L-mycarose biosynthesis (module M00798, partly present):
Step 1: dTDP-4-oxo-6-deoxy-D-glucose => dTDP-3,4-dioxo-2,6-dideoxy-D-glucose. dTDP-4-oxo-6-deoxy-D-glucose <=> dTDP-3,4-dioxo-2,6-dideoxy-D-glucose + H2O (R05518, EC 4.2.1.159). Catalysed by dTDP-4-dehydro-6-deoxy-alpha-D-glucopyranose 2,3-dehydratase: SU9_032835.
Step 2: dTDP-3,4-dioxo-2,6-dideoxy-D-glucose => dTDP-4-oxo-2,6-dideoxy-D-allose. Reaction R11051. No gene is listed for this step.
Step 3: dTDP-4-oxo-2,6-dideoxy-D-allose => dTDP-3-methyl-4-oxo-2,6-dideoxy-D-glucose. S-Adenosyl-L-methionine + dTDP-4-oxo-2,6-dideoxy-D-allose <=> S-Adenosyl-L-homocysteine + dTDP-3-methyl-4-oxo-2,6-dideoxy-D-glucose (R08933, EC 2.1.1.-). Catalysed by NDP-4-keto-2,6-dideoxyhexose 3-C-methyltransferase: SU9_033055.
Step 4: dTDP-3-methyl-4-oxo-2,6-dideoxy-D-glucose <=> dTDP-3-methyl-4-oxo-2,6-dideoxy-L-allose (R08934, EC 5.1.3.-). Catalysed by 5-epimerase: SU9_033050.
Step 5: dTDP-3-methyl-4-oxo-2,6-dideoxy-L-allose => dTDP-L-mycarose. Reaction R06436. No gene is listed for this step.

dTDP-D-forosamine biosynthesis (module M00802, partly present):
Step 1: dTDP-4-oxo-6-deoxy-D-glucose => dTDP-3,4-dioxo-2,6-dideoxy-D-glucose. Reaction R05518 (SU9_032835), as in step 1 of module M00798.
Step 2: dTDP-3,4-dioxo-2,6-dideoxy-D-glucose => dTDP-4-oxo-2,6-dideoxy-D-glucose. dTDP-3,4-dioxo-2,6-dideoxy-D-glucose + NADPH + H+ <=> dTDP-4-oxo-2,6-dideoxy-D-glucose + NADP+ (R05526, EC 1.1.1.384). Catalysed by dTDP-3,4-didehydro-2,6-dideoxy-alpha-D-glucose 3-reductase: SU9_033130.
Step 3: dTDP-4-oxo-2,6-dideoxy-D-glucose => dTDP-4-oxo-2,3,6-trideoxy-D-glucose. dTDP-4-oxo-2,6-dideoxy-D-glucose + Reduced ferredoxin + H+ <=> dTDP-4-oxo-2,3,6-trideoxy-D-glucose + H2O + Oxidized ferredoxin (R08930, EC 4.2.1.164). Catalysed by dTDP-4-dehydro-2,6-dideoxy-D-glucose 3-dehydratase: rfbH (SU9_032935).
Step 4: dTDP-4-oxo-2,3,6-trideoxy-D-glucose => dTDP-4-amino-2,3,4,6-tetradeoxy-D-glucose. Reaction R08931. No gene is listed for this step.
Step 5: dTDP-4-amino-2,3,4,6-tetradeoxy-D-glucose => dTDP-D-forosamine. Reaction R08932. No gene is listed for this step.

dTDP-L-Rha biosynthesis, Glc-1P => dTDP-L-Rha (module M00793, partly present):
Step 1: D-Glucose 1-phosphate => dTDP-glucose. dTTP + D-Glucose 1-phosphate <=> Diphosphate + dTDP-glucose (R02328, EC 2.7.7.24). Catalysed by glucose-1-phosphate thymidylyltransferase: SU9_032915.
Step 2: dTDP-glucose => dTDP-4-oxo-6-deoxy-D-glucose. dTDP-glucose <=> dTDP-4-oxo-6-deoxy-D-glucose + H2O (R06513, EC 4.2.1.46). Catalysed by dTDP-glucose 4,6-dehydratase: rfbB (SU9_032920).
Step 3: dTDP-4-oxo-6-deoxy-D-glucose => dTDP-4-dehydro-beta-L-rhamnose. Reaction R06514. No gene is listed for this step.
Step 4: dTDP-4-dehydro-beta-L-rhamnose => dTDP-L-rhamnose. dTDP-L-rhamnose + NADP+ <=> dTDP-4-dehydro-beta-L-rhamnose + NADPH + H+ (R02777, EC 1.1.1.133). Catalysed by dTDP-4-dehydrorhamnose reductase: SU9_004760.

Further reactions:
  N-Acetyl-D-mannosamine 6-phosphate => N-Acetylneuraminate 9-phosphate. N-Acetylneuraminate 9-phosphate + Orthophosphate <=> N-Acetyl-D-mannosamine 6-phosphate + Phosphoenolpyruvate + H2O (R04435, EC 2.5.1.56). Catalysed by N-acetylneuraminate synthase: SU9_021505.
  dTDP-4-oxo-2,6-dideoxy-D-allose <=> dTDP-4-oxo-2,6-dideoxy-L-mannose (R06433, EC 5.1.3.-). Catalysed by 5-epimerase: SU9_033050.
  dTDP-3-N,N-dimethylamino-2,3,6-trideoxy-4-keto-D-glucose <=> dTDP-3-N,N-dimethylamino-4-oxo-2,3,6-trideoxy-L-allose (R11046, EC 5.1.3.-). Catalysed by 5-epimerase: SU9_033050.
  UDP-N-acetyl-alpha-D-glucosamine => UDP-N-acetyl-2-amino-2-deoxy-D-glucuronate. UDP-N-acetyl-alpha-D-glucosamine + 2 NAD+ + H2O <=> UDP-N-acetyl-2-amino-2-deoxy-D-glucuronate + 2 NADH + 2 H+ (R00421, EC 1.1.1.136). Catalysed by UDP-N-acetyl-D-glucosamine dehydrogenase: SU9_004335, SU9_014480.
  N-Acetyl-D-mannosamine => N-Acetylneuraminate. N-Acetylneuraminate + Orthophosphate <=> N-Acetyl-D-mannosamine + Phosphoenolpyruvate + H2O (R01804, EC 2.5.1.56). Catalysed by N-acetylneuraminate synthase: SU9_021505.
  UDP-glucose => UDP-glucuronate. UDP-glucose + H2O + 2 NAD+ <=> UDP-glucuronate + 2 NADH + 2 H+ (R00286, EC 1.1.1.22). Catalysed by UDPglucose 6-dehydrogenase: SU9_013050.
  dTDP-3-amino-2,3,6-trideoxy-C-methyl-D-erythro-hexopyranos-4-ulose <=> dTDP-L-4-oxovancosamine (R06628, EC 5.1.3.-). Catalysed by 5-epimerase: SU9_033050.
  dTDP-3-amino-2,3,6-trideoxy-4-keto-D-glucose <=> dTDP-3-amino-4-oxo-2,3,6-trideoxy-L-allose (R11138). Catalysed by 5-epimerase: SU9_033050.
  dTDP-6-deoxy-beta-L-talose <=> dTDP-L-rhamnose (R10279, EC 5.1.3.25). Catalysed by dTDP-L-rhamnose 4-epimerase: SU9_027815.
  alpha-D-Glucose 6-phosphate <=> D-Fructose 6-phosphate (R13199, EC 5.3.1.9). Catalysed by glucose-6-phosphate isomerase: pgi (SU9_007580).
  D-Fructose => D-Fructose 6-phosphate. ATP + D-Fructose <=> ADP + D-Fructose 6-phosphate (R00760, EC 2.7.1.4). Catalysed by fructokinase: SU9_007655.

Modules complete in this genome:
  UDP-Gal biosynthesis, Gal => UDP-Gal (M00554)
  UDP-GlcNAc biosynthesis, prokaryotes, Fru-6P => UDP-GlcNAc (M00909)
  UDP-MurNAc biosynthesis, Fru-6P => UDP-MurNAc (M00995)
  GDP-L-Fuc biosynthesis, GDP-Man => GDP-L-Fuc (M01016)
  UDP-Galf biosynthesis, UDP-Glc => UDP-Galf (M01004)
  GDP-Man biosynthesis, Fru-6P => GDP-Man (M01000)
